AGORA2 Escherichia coli D9: Thiamine metabolism
Organism: Escherichia coli D9
10 reactions and 9 genes.

1. 4-amino-5-hydroxymethyl-2-methylpyrimidine synthetase
   5-amino-1-(5-phospho-D-ribosyl)imidazole + Water -> 4-Amino-5-hydroxymethyl-2-methylpyrimidine + glycolaldehyde + 0.5 O2 + hydrogenphosphate  (cytosol)
   Genes: SSJG_RS00195

2. hydroxymethylpyrimidine kinase (ATP), EC 2.7.1.49
   4-Amino-5-hydroxymethyl-2-methylpyrimidine + ATP -> 4-Amino-2-methyl-5-phosphomethylpyrimidine + ADP + proton  (cytosol)
   Genes: SSJG_RS19340

3. phosphomethylpyrimidine kinase, EC 2.7.4.7
   4-Amino-2-methyl-5-phosphomethylpyrimidine + ATP -> 2-Methyl-4-amino-5-hydroxymethylpyrimidine diphosphate + ADP  (cytosol)
   Genes: SSJG_RS19340

4. thiamine-phosphate diphosphorylase, EC 2.5.1.3
   2-Methyl-4-amino-5-hydroxymethylpyrimidine diphosphate + 4-Methyl-5-(2-phosphoethyl)-thiazole + proton -> Diphosphate + Thiamin monophosphate  (cytosol)
   Genes: SSJG_RS00190

5. Thiamin Phosphatase, EC 3.1.3.1, 3.1.3.100, 3.1.3.2
   Water + Thiamin monophosphate -> hydrogenphosphate + Thiamin  (cytosol)

6. thiamine kinase, EC 2.7.1.89
   ATP + Thiamin -> ADP + proton + Thiamin monophosphate  (cytosol)
   Genes: SSJG_RS14905

7. thiamine-phosphate kinase, EC 2.7.4.16
   ATP + Thiamin monophosphate -> ADP + Thiamine diphosphate  (cytosol)
   Genes: SSJG_RS06500

8. 4-amino-2-methyl-5-phosphomethylpyrimidine synthetase
   5-amino-1-(5-phospho-D-ribosyl)imidazole + Water + Nicotinamide adenine dinucleotide -> 4-Amino-2-methyl-5-phosphomethylpyrimidine + 2 Formate + 3 proton + Nicotinamide adenine dinucleotide - reduced  (cytosol)

9. hydroxyethylthiazole kinase, EC 2.7.1.50
   4-Methyl-5-(2-hydroxyethyl)-thiazole + ATP -> 4-Methyl-5-(2-phosphoethyl)-thiazole + ADP + proton  (cytosol)
   Genes: SSJG_RS19345

10. thiazole phosphate synthesis
   ATP + L-cysteine + 1-deoxy-D-xylulose 5-phosphate + L-tyrosine -> 4-Hydroxy-benzyl alcohol + 4-Methyl-5-(2-phosphoethyl)-thiazole + L-alanine + AMP + Carbon dioxide + Water + proton + Diphosphate  (cytosol)
   Genes: unknown gene and SSJG_RS0123360 and unknown gene and SSJG_RS0123355 and unknown gene and SSJG_RS00185